A KEGG organism pathway
Organism: Streptococcus thermophilus JIM 8232 (Prokaryotes > Bacteria > Bacilli > Streptococcus)
The steps and any description are KEGG's general ones. This genome's genes are matched to them by orthology.
Only part of this genome's gene assignments is listed here. (part 2 of 2)

## Further reactions
Pyruvate <=> Acetyl-CoA. Pyruvate + CoA + NAD+ <=> Acetyl-CoA + CO2 + NADH + H+ (R00209, EC 1.2.1.104). Catalysed by pyruvate dehydrogenase E1 component subunit alpha: acoA (STH8232_1239); pyruvate dehydrogenase E1 component subunit beta: acoB (STH8232_1238); dihydrolipoyl dehydrogenase: acoL; pyruvate dehydrogenase E2 component (dihydrolipoyllysine-residue acetyltransferase): acoC (STH8232_1236).
L-Tyrosine <=> 3-(4-Hydroxyphenyl)pyruvate. L-Tyrosine + 2-Oxoglutarate <=> 3-(4-Hydroxyphenyl)pyruvate + L-Glutamate (R00734, EC 2.6.1.9). Catalysed by histidinol-phosphate aminotransferase: hisC.
Dimethylallyl diphosphate <=> tRNA containing 6-isopentenyladenosine. Dimethylallyl diphosphate + tRNA adenine <=> Diphosphate + tRNA containing 6-isopentenyladenosine (R01122, EC 2.5.1.75). Catalysed by tRNA dimethylallyltransferase: trmD (STH8232_1374).
Menaquinone <=> Menaquinol. Menaquinone + H+ + NADH <=> Menaquinol + NAD+ (R02964, EC 1.6.5.2). Catalysed by NAD(P)H dehydrogenase (quinone): pig-9 (STH8232_0152).
Isochorismate <=> Salicylate. Isochorismate <=> Salicylate + Pyruvate (R06602, EC 4.2.99.21). Catalysed by isochorismate pyruvate lyase: STH8232_1835.
Phylloquinol <=> Phylloquinone. Phylloquinone + NADH + H+ <=> Phylloquinol + NAD+ (R03816, EC 1.6.5.2). Catalysed by NAD(P)H dehydrogenase (quinone): pig-9.
(S)-2-Acetolactate <=> (R)-Acetoin. (S)-2-Acetolactate <=> (R)-Acetoin + CO2 (R02948, EC 4.1.1.5). Catalysed by acetolactate decarboxylase: aldB (STH8232_1124).
Diacetyl <=> (S)-Acetoin. Diacetyl + NADH + H+ <=> (S)-Acetoin + NAD+ (R09078, EC 1.1.1.304). Catalysed by meso-butanediol dehydrogenase / (S,S)-butanediol dehydrogenase / diacetyl reductase: STH8232_1110.
L-Valine <=> 3-Methyl-2-oxobutanoic acid. L-Valine + Pyruvate <=> 3-Methyl-2-oxobutanoic acid + L-Alanine (R01215, EC 2.6.1.66). Catalysed by alanine-synthesizing transaminase: STH8232_1880.
2-Oxoglutarate <=> Succinyl-CoA. 2-Oxoglutarate + CoA + NAD+ <=> Succinyl-CoA + CO2 + NADH + H+ (R08549, EC 1.2.1.105). Catalysed by dihydrolipoyl dehydrogenase: acoL.
L-Glutamate <=> L-Glutamyl 5-phosphate. ATP + L-Glutamate <=> ADP + L-Glutamyl 5-phosphate (R00239, EC 2.7.2.11). Catalysed by glutamate 5-kinase: proB (STH8232_1972).
L-Glutamate <=> N-Acetyl-L-glutamate. Acetyl-CoA + L-Glutamate <=> CoA + N-Acetyl-L-glutamate (R00259, EC 2.3.1.1). Catalysed by glutamate N-acetyltransferase / amino-acid N-acetyltransferase: argJ (STH8232_0576).
N-Acetyl-L-glutamate <=> N-Acetyl-L-glutamate 5-phosphate. ATP + N-Acetyl-L-glutamate <=> ADP + N-Acetyl-L-glutamate 5-phosphate (R02649, EC 2.7.2.8). Catalysed by acetylglutamate kinase: argB (STH8232_0577).
3-Phospho-D-glycerate <=> 3-Phospho-D-glyceroyl phosphate. ATP + 3-Phospho-D-glycerate <=> ADP + 3-Phospho-D-glyceroyl phosphate (R01512, EC 2.7.2.3). Catalysed by phosphoglycerate kinase: pgk (STH8232_2050).
3-Phospho-D-glycerate <=> 3-Phosphonooxypyruvate. 3-Phospho-D-glycerate + NAD+ <=> 3-Phosphonooxypyruvate + NADH + H+ (R01513, EC 1.1.1.95). Catalysed by D-3-phosphoglycerate dehydrogenase / 2-oxoglutarate reductase: serA (STH8232_1749).
L-Serine <=> Pyruvate. L-Serine <=> Pyruvate + Ammonia (R00220, EC 4.3.1.19). Catalysed by threonine dehydratase: ilvA (STH8232_0239).
L-Serine <=> O-Phospho-L-serine. O-Phospho-L-serine + H2O <=> L-Serine + Orthophosphate (R00582, EC 3.1.3.3). Catalysed by phosphoserine phosphatase: serB (STH8232_1739).
O-Phospho-L-serine <=> 3-Phosphonooxypyruvate. O-Phospho-L-serine + 2-Oxoglutarate <=> 3-Phosphonooxypyruvate + L-Glutamate (R04173, EC 2.6.1.52). Catalysed by phosphoserine aminotransferase: serC (STH8232_1751).
L-Cystathionine <=> L-Homocysteine. L-Cystathionine + H2O <=> L-Homocysteine + Ammonia + Pyruvate (R01286, EC 4.4.1.13). Catalysed by cysteine-S-conjugate beta-lyase: metB2 (STH8232_1040); cysteine-S-conjugate beta-lyase: STH8232_0451.
2-(2'-Methylthio)ethylmalic acid <=> 3-(2'-Methylthio)ethylmalic acid (R08620, EC 4.2.1.170). Catalysed by 3-isopropylmalate/(R)-2-methylmalate dehydratase large subunit: valS-1.
2-Oxo-5-methylthiopentanoic acid <=> Homomethionine. 2-Oxo-5-methylthiopentanoic acid + L-Amino acid <=> Homomethionine + 2-Oxo acid (R08622, EC 2.6.1.-). Catalysed by branched-chain amino acid aminotransferase: bcaT.
L-Homocysteine <=> L-Methionine. 5-Methyltetrahydropteroyltri-L-glutamate + L-Homocysteine <=> Tetrahydropteroyltri-L-glutamate + L-Methionine (R04405, EC 2.1.1.14). Catalysed by 5-methyltetrahydropteroyltriglutamate--homocysteine methyltransferase: metE (STH8232_0968).
L-Homocysteine <=> L-Methionine. S-Methyl-L-methionine + L-Homocysteine <=> 2 L-Methionine (R11063, EC 2.1.1.10). Catalysed by homocysteine S-methyltransferase: mmuM (STH8232_0768).
D-Glycerate <=> 2-Phospho-D-glycerate. D-Glycerate + ATP <=> 2-Phospho-D-glycerate + ADP (R08572, EC 2.7.1.165). Catalysed by glycerate 2-kinase: grk (STH8232_0826).
2-Phospho-D-glycerate <=> Phosphoenolpyruvate. 2-Phospho-D-glycerate <=> Phosphoenolpyruvate + H2O (R00658, EC 4.2.1.11). Catalysed by enolase 1/2/3: eno (STH8232_0828).
2-Phospho-D-glycerate <=> 3-Phospho-D-glycerate (R01518, EC 5.4.2.11). Catalysed by 2,3-bisphosphoglycerate-dependent phosphoglycerate mutase: gpmA (STH8232_1411).
Ammonia <=> L-Glutamine. L-Glutamine + H2O <=> L-Glutamate + Ammonia (R00256, EC 6.3.5.5). Catalysed by carbamoyl-phosphate synthase large subunit: carB; carbamoyl-phosphate synthase small subunit: carA.
L-Proline <=> (S)-1-Pyrroline-5-carboxylate. L-Proline + NAD+ <=> (S)-1-Pyrroline-5-carboxylate + NADH + H+ (R01248, EC 1.5.1.2). Catalysed by pyrroline-5-carboxylate reductase: proC (STH8232_2134).
L-Proline <=> (S)-1-Pyrroline-5-carboxylate. L-Proline + NADP+ <=> (S)-1-Pyrroline-5-carboxylate + NADPH + H+ (R01251, EC 1.5.1.2). Catalysed by pyrroline-5-carboxylate reductase: proC.
Phosphatidate <=> CDP-diacylglycerol. CTP + Phosphatidate <=> Diphosphate + CDP-diacylglycerol (R01799, EC 2.7.7.41). Catalysed by phosphatidate cytidylyltransferase: cdsA (STH8232_0291).
Phosphatidate <=> 1-Acyl-sn-glycerol 3-phosphate. Phosphatidate + CoA <=> 1-Acyl-sn-glycerol 3-phosphate + Acyl-CoA (R02241, EC 2.3.1.51). Catalysed by 1-acyl-sn-glycerol-3-phosphate acyltransferase: STH8232_1801.
1,2-Diacyl-sn-glycerol <=> Phosphatidate. ATP + 1,2-Diacyl-sn-glycerol <=> ADP + Phosphatidate (R02240, EC 2.7.1.107). Catalysed by diacylglycerol kinase (ATP): STH8232_1781.
ADP <=> ATP. ATP + NDP <=> ADP + Nucleoside triphosphate (R00331, EC 2.7.4.6). Catalysed by nucleoside-diphosphate kinase: ndk (STH8232_1108).
L-Glutamate 5-semialdehyde <=> L-Glutamyl 5-phosphate. L-Glutamate 5-semialdehyde + Orthophosphate + NADP+ <=> L-Glutamyl 5-phosphate + NADPH + H+ (R03313, EC 1.2.1.41). Catalysed by glutamate-5-semialdehyde dehydrogenase: proA (STH8232_1971).
N-Acetyl-L-glutamate 5-semialdehyde <=> N-Acetyl-L-glutamate 5-phosphate. N-Acetyl-L-glutamate 5-semialdehyde + Orthophosphate + NADP+ <=> N-Acetyl-L-glutamate 5-phosphate + NADPH + H+ (R03443, EC 1.2.1.38). Catalysed by N-acetyl-gamma-glutamyl-phosphate reductase: argC (STH8232_0575).
sn-Glycerol 3-phosphate <=> Glycerone phosphate. sn-Glycerol 3-phosphate + NAD+ <=> Glycerone phosphate + NADH + H+ (R00842, EC 1.1.1.94). Catalysed by glycerol-3-phosphate dehydrogenase (NAD(P)+): gpsA (STH8232_2115).
sn-Glycerol 3-phosphate <=> Glycerone phosphate. sn-Glycerol 3-phosphate + NADP+ <=> Glycerone phosphate + NADPH + H+ (R00844, EC 1.1.1.94). Catalysed by glycerol-3-phosphate dehydrogenase (NAD(P)+): gpsA.
sn-Glycerol 3-phosphate <=> 1-Acyl-sn-glycerol 3-phosphate. Acyl phosphate + sn-Glycerol 3-phosphate <=> 1-Acyl-sn-glycerol 3-phosphate + Orthophosphate (R12241, EC 2.3.1.275). Catalysed by acyl phosphate:glycerol-3-phosphate acyltransferase: STH8232_0771.
D-Ribulose 5-phosphate <=> D-Xylulose 5-phosphate (R01529, EC 5.1.3.1). Catalysed by ribulose-phosphate 3-epimerase: rpe (STH8232_2066).
D-Fructose 6-phosphate <=> D-Fructose 1,6-bisphosphate. ATP + D-Fructose 6-phosphate <=> ADP + D-Fructose 1,6-bisphosphate (R00756, EC 2.7.1.11). Catalysed by 6-phosphofructokinase 1: pfk (STH8232_1402).
D-Fructose 1,6-bisphosphate <=> Glycerone phosphate + D-Glyceraldehyde 3-phosphate (R01068, EC 4.1.2.13). Catalysed by fructose-bisphosphate aldolase, class II: STH8232_2200.
D-Glyceraldehyde 3-phosphate <=> Glycerone phosphate (R01015, EC 5.3.1.1). Catalysed by triosephosphate isomerase (TIM): tpiA (STH8232_0600).
D-Glyceraldehyde 3-phosphate <=> 3-Phospho-D-glyceroyl phosphate. D-Glyceraldehyde 3-phosphate + Orthophosphate + NAD+ <=> 3-Phospho-D-glyceroyl phosphate + NADH + H+ (R01061, EC 1.2.1.12). Catalysed by glyceraldehyde 3-phosphate dehydrogenase (phosphorylating): gapA1 (STH8232_2058).
D-Glyceraldehyde 3-phosphate + D-Fructose 6-phosphate <=> D-Erythrose 4-phosphate + D-Xylulose 5-phosphate. D-Fructose 6-phosphate + D-Glyceraldehyde 3-phosphate <=> D-Erythrose 4-phosphate + D-Xylulose 5-phosphate (R01067, EC 2.2.1.1). Catalysed by transketolase: STH8232_0406.
D-Glyceraldehyde 3-phosphate + Sedoheptulose 7-phosphate <=> D-Xylulose 5-phosphate + D-Ribose 5-phosphate. Sedoheptulose 7-phosphate + D-Glyceraldehyde 3-phosphate <=> D-Ribose 5-phosphate + D-Xylulose 5-phosphate (R01641, EC 2.2.1.1). Catalysed by transketolase: STH8232_0406.
D-Ribose 5-phosphate <=> 5-Phospho-alpha-D-ribose 1-diphosphate. ATP + D-Ribose 5-phosphate <=> AMP + 5-Phospho-alpha-D-ribose 1-diphosphate (R01049, EC 2.7.6.1). Catalysed by ribose-phosphate pyrophosphokinase: prsA1 (STH8232_0043), prsA2 (STH8232_1686).
D-Ribose 5-phosphate <=> D-Ribulose 5-phosphate (R01056, EC 5.3.1.6). Catalysed by ribose 5-phosphate isomerase A: rpiA (STH8232_1304).
2-Oxoadipate <=> Glutaryl-CoA. 2-Oxoadipate + CoA + NAD+ <=> Glutaryl-CoA + CO2 + NADH + H+ (R01933, EC 1.2.1.-). Catalysed by dihydrolipoyl dehydrogenase: acoL.
Indole <=> L-Tryptophan. L-Serine + Indole <=> L-Tryptophan + H2O (R00674, EC 4.2.1.20). Catalysed by tryptophan synthase alpha chain: trpA; tryptophan synthase beta chain: STH8232_1829.
Agmatine <=> Putrescine. Agmatine + H2O <=> Putrescine + Urea (R01157, EC 3.5.3.11). Catalysed by agmatinase: STH8232_1121.
Prephenate <=> 3-(4-Hydroxyphenyl)pyruvate. Prephenate + NAD+ <=> 3-(4-Hydroxyphenyl)pyruvate + CO2 + NADH + H+ (R01728, EC 1.3.1.12). Catalysed by prephenate dehydrogenase: STH8232_0836.
Isocitrate <=> Oxalosuccinate. Isocitrate + NADP+ <=> Oxalosuccinate + NADPH + H+ (R01899, EC 1.1.1.42). Catalysed by isocitrate dehydrogenase: icd (STH8232_1491).
Oxalosuccinate <=> 2-Oxoglutarate. Oxalosuccinate <=> 2-Oxoglutarate + CO2 (R00268, EC 1.1.1.42). Catalysed by isocitrate dehydrogenase: icd.
D-Glucose 1-phosphate <=> alpha-D-Glucose 6-phosphate (R00959, EC 5.4.2.2). Catalysed by phosphoglucomutase: pgmA (STH8232_0970).
alpha-D-Glucose 6-phosphate <=> beta-D-Glucose 6-phosphate (R02739, EC 5.3.1.9). Catalysed by glucose-6-phosphate isomerase: pgi (STH8232_0286).
alpha-D-Glucose 6-phosphate <=> beta-D-Fructose 6-phosphate (R02740, EC 5.3.1.9). Catalysed by glucose-6-phosphate isomerase: pgi.
alpha-D-Glucose 6-phosphate <=> D-Fructose 6-phosphate (R13199, EC 5.3.1.9). Catalysed by glucose-6-phosphate isomerase: pgi.
D-Glucose 1-phosphate <=> D-Glucose 6-phosphate (R08639, EC 5.4.2.2). Catalysed by phosphoglucomutase: pgmA.
D-Glucose 6-phosphate <=> D-Glucose. ATP + D-Glucose <=> ADP + D-Glucose 6-phosphate (R00299, EC 2.7.1.2). Catalysed by glucokinase: glcK (STH8232_0921).
D-Glucose 6-phosphate <=> D-Fructose 6-phosphate (R00771, EC 5.3.1.9). Catalysed by glucose-6-phosphate isomerase: pgi.
1D-myo-Inositol 3-phosphate <=> myo-Inositol. 1D-myo-Inositol 3-phosphate + H2O <=> myo-Inositol + Orthophosphate (R01187, EC 3.1.3.25). Catalysed by myo-inositol-1(or 4)-monophosphatase: suhB (STH8232_1201).
Starch <=> D-Glucose 1-phosphate. Starch + Orthophosphate <=> Amylose + D-Glucose 1-phosphate (R02111, EC 2.4.1.1). Catalysed by glycogen phosphorylase: glgP (STH8232_1214); 4-alpha-glucanotransferase: malQ (STH8232_1215).
Starch <=> Maltose + Dextrin. Starch <=> Dextrin + Maltose (R02112, EC 3.2.1.1). Catalysed by alpha-amylase: amyL (STH8232_1766).
Maltodextrin <=> Maltose. Maltodextrin + H2O <=> Maltose (R11262, EC 3.2.1.1). Catalysed by alpha-amylase: amyL.
L-Homoserine <=> O-Succinyl-L-homoserine. Succinyl-CoA + L-Homoserine <=> CoA + O-Succinyl-L-homoserine (R01777, EC 2.3.1.46). Catalysed by homoserine O-succinyltransferase/O-acetyltransferase: metA (STH8232_1430).
O-Succinyl-L-homoserine <=> Succinate + L-Cystathionine. O-Succinyl-L-homoserine + L-Cysteine <=> L-Cystathionine + Succinate (R03260, EC 2.5.1.48). Catalysed by cystathionine gamma-synthase: metB1 (STH8232_0450).
L-Threonine <=> 2-Oxobutanoate. L-Threonine <=> 2-Oxobutanoate + Ammonia (R00996, EC 4.3.1.19). Catalysed by threonine dehydratase: ilvA.
Penicillin <=> Penicilloic acid. Penicillin + H2O <=> Penicilloic acid (R06363, EC 3.5.2.6). Catalysed by beta-lactamase class A: STH8232_0916.
Fe-coproporphyrin III <=> Coproporphyrin III. Fe-coproporphyrin III + 2 H+ <=> Coproporphyrin III + Fe2+ (R11329, EC 4.99.1.9). Catalysed by protoporphyrin/coproporphyrin ferrochelatase: hemH.
Aminofructose 6-phosphate <=> Iminoerythrose 4-phosphate. Aminofructose 6-phosphate + D-Ribose 5-phosphate <=> Iminoerythrose 4-phosphate + Sedoheptulose 7-phosphate (R06590, EC 2.2.1.1). Catalysed by transketolase: STH8232_0406.
AMP <=> ADP. ATP + AMP <=> 2 ADP (R00127, EC 2.7.4.3). Catalysed by adenylate kinase: adk (STH8232_2213).
IMP <=> 1-(5'-Phosphoribosyl)-5-formamido-4-imidazolecarboxamide. IMP + H2O <=> 1-(5'-Phosphoribosyl)-5-formamido-4-imidazolecarboxamide (R01127, EC 3.5.4.10). Catalysed by phosphoribosylaminoimidazolecarboxamide formyltransferase / IMP cyclohydrolase: purH (STH8232_0053).
IMP <=> Xanthosine 5'-phosphate. IMP + NAD+ + H2O <=> Xanthosine 5'-phosphate + NADH + H+ (R01130, EC 1.1.1.205). Catalysed by IMP dehydrogenase: guaB (STH8232_2326).
Xanthosine 5'-phosphate <=> Xanthine. Xanthosine 5'-phosphate + Diphosphate <=> Xanthine + 5-Phospho-alpha-D-ribose 1-diphosphate (R02142, EC 2.4.2.22, 2.4.2.8). Catalysed by hypoxanthine phosphoribosyltransferase: hpt (STH8232_0012); xanthine phosphoribosyltransferase: xpt (STH8232_1554).
Xanthosine 5'-phosphate <=> Xanthosine. Xanthosine 5'-phosphate + H2O <=> Xanthosine + Orthophosphate (R02719, EC 3.1.3.5). Catalysed by 5'-nucleotidase / UDP-sugar diphosphatase: STH8232_1179.
Xanthosine <=> Xanthine. Xanthosine + Orthophosphate <=> Xanthine + alpha-D-Ribose 1-phosphate (R02297, EC 2.4.2.1). Catalysed by purine-nucleoside phosphorylase: pnp (STH8232_1301); purine-nucleoside phosphorylase: deoD (STH8232_1295).
L-Asparagine <=> L-Aspartate. ATP + L-Aspartate + Ammonia <=> AMP + Diphosphate + L-Asparagine (R00483, EC 6.3.1.1). Catalysed by aspartate--ammonia ligase: asnA (STH8232_0486).
L-Asparagine <=> L-Aspartate. L-Asparagine + H2O <=> L-Aspartate + Ammonia (R00485, EC 3.5.1.1). Catalysed by L-asparaginase: STH8232_1986.
(S)-Lactate <=> Pyruvate. (S)-Lactate + NAD+ <=> Pyruvate + NADH + H+ (R00703, EC 1.1.1.27). Catalysed by L-lactate dehydrogenase: hdhL (STH8232_0838), STH8232_1504.
5-Phosphoribosylamine <=> 5-Phospho-alpha-D-ribose 1-diphosphate. 5-Phosphoribosylamine + Diphosphate + L-Glutamate <=> L-Glutamine + 5-Phospho-alpha-D-ribose 1-diphosphate + H2O (R01072, EC 2.4.2.14). Catalysed by amidophosphoribosyltransferase: purF (STH8232_0050).
L-Leucine <=> 4-Methyl-2-oxopentanoate. L-Leucine + 2-Oxoglutarate <=> 4-Methyl-2-oxopentanoate + L-Glutamate (R01090, EC 2.6.1.42). Catalysed by branched-chain amino acid aminotransferase: bcaT.
alpha-D-Glucose <=> beta-D-Glucose (R01602, EC 5.1.3.3). Catalysed by aldose 1-epimerase: galM (STH8232_1622).
beta-D-Glucose <=> beta-D-Glucose 6-phosphate. ATP + beta-D-Glucose <=> ADP + beta-D-Glucose 6-phosphate (R01600, EC 2.7.1.2). Catalysed by glucokinase: glcK.
Apo-[acyl-carrier protein] <=> Acyl-carrier protein. CoA + Apo-[acyl-carrier protein] <=> Adenosine 3',5'-bisphosphate + Acyl-carrier protein (R01625, EC 2.7.8.7). Catalysed by holo-[acyl-carrier protein] synthase: acpS (STH8232_1992).
alpha-D-Glucose <=> alpha-D-Glucose 6-phosphate. ATP + alpha-D-Glucose <=> ADP + alpha-D-Glucose 6-phosphate (R01786, EC 2.7.1.2). Catalysed by glucokinase: glcK.
N-Acetylornithine <=> N-Acetyl-L-glutamate 5-semialdehyde. N-Acetylornithine + 2-Oxoglutarate <=> N-Acetyl-L-glutamate 5-semialdehyde + L-Glutamate (R02283, EC 2.6.1.11). Catalysed by acetylornithine/N-succinyldiaminopimelate aminotransferase: argD (STH8232_0578).
N6-Acetyl-LL-2,6-diaminoheptanedioate <=> LL-2,6-Diaminoheptanedioate. N6-Acetyl-LL-2,6-diaminoheptanedioate + H2O <=> Acetate + LL-2,6-Diaminoheptanedioate (R02733, EC 3.5.1.47). Catalysed by N-acetyldiaminopimelate deacetylase: hipO3 (STH8232_2119).
(R,R)-Butane-2,3-diol <=> (R)-Acetoin. (R,R)-Butane-2,3-diol + NAD+ <=> (R)-Acetoin + NADH + H+ (R02946, EC 1.1.1.4). Catalysed by meso-butanediol dehydrogenase / (S,S)-butanediol dehydrogenase / diacetyl reductase: STH8232_1110.
(S,S)-Butane-2,3-diol <=> (S)-Acetoin. (S,S)-Butane-2,3-diol + NAD+ <=> (S)-Acetoin + NADH + H+ (R03707, EC 1.1.1.76). Catalysed by meso-butanediol dehydrogenase / (S,S)-butanediol dehydrogenase / diacetyl reductase: STH8232_1110.
5-Phosphoribosylamine <=> 5'-Phosphoribosylglycinamide. ATP + 5-Phosphoribosylamine + Glycine <=> ADP + Orthophosphate + 5'-Phosphoribosylglycinamide (R04144, EC 6.3.4.13). Catalysed by phosphoribosylamine---glycine ligase: purD (STH8232_0058).
5'-Phosphoribosylglycinamide <=> 5'-Phosphoribosyl-N-formylglycinamide. 10-Formyltetrahydrofolate + 5'-Phosphoribosylglycinamide <=> Tetrahydrofolate + 5'-Phosphoribosyl-N-formylglycinamide (R04325, EC 2.1.2.2). Catalysed by phosphoribosylglycinamide formyltransferase 1: purN (STH8232_0052).
5'-Phosphoribosyl-N-formylglycinamide <=> 2-(Formamido)-N1-(5'-phosphoribosyl)acetamidine. ATP + 5'-Phosphoribosyl-N-formylglycinamide + L-Glutamine + H2O <=> ADP + Orthophosphate + 2-(Formamido)-N1-(5'-phosphoribosyl)acetamidine + L-Glutamate (R04463, EC 6.3.5.3). Catalysed by phosphoribosylformylglycinamidine synthase: purL (STH8232_0049).
2-(Formamido)-N1-(5'-phosphoribosyl)acetamidine <=> Aminoimidazole ribotide. ATP + 2-(Formamido)-N1-(5'-phosphoribosyl)acetamidine <=> ADP + Orthophosphate + Aminoimidazole ribotide (R04208, EC 6.3.3.1). Catalysed by phosphoribosylformylglycinamidine cyclo-ligase: purM (STH8232_0051).
Aminoimidazole ribotide <=> 5-Carboxyamino-1-(5-phospho-D-ribosyl)imidazole. ATP + Aminoimidazole ribotide + HCO3- <=> ADP + Orthophosphate + 5-Carboxyamino-1-(5-phospho-D-ribosyl)imidazole (R07404, EC 6.3.4.18). Catalysed by 5-(carboxyamino)imidazole ribonucleotide synthase: purK (STH8232_0060).
5-Carboxyamino-1-(5-phospho-D-ribosyl)imidazole <=> 1-(5-Phospho-D-ribosyl)-5-amino-4-imidazolecarboxylate (R07405, EC 5.4.99.18). Catalysed by 5-(carboxyamino)imidazole ribonucleotide mutase: pure (STH8232_0059).
1-(5-Phospho-D-ribosyl)-5-amino-4-imidazolecarboxylate <=> 1-(5'-Phosphoribosyl)-5-amino-4-(N-succinocarboxamide)-imidazole. ATP + 1-(5-Phospho-D-ribosyl)-5-amino-4-imidazolecarboxylate + L-Aspartate <=> ADP + Orthophosphate + 1-(5'-Phosphoribosyl)-5-amino-4-(N-succinocarboxamide)-imidazole (R04591, EC 6.3.2.6). Catalysed by phosphoribosylaminoimidazole-succinocarboxamide synthase: purC (STH8232_0048).
1-(5'-Phosphoribosyl)-5-amino-4-(N-succinocarboxamide)-imidazole <=> 1-(5'-Phosphoribosyl)-5-amino-4-imidazolecarboxamide. 1-(5'-Phosphoribosyl)-5-amino-4-(N-succinocarboxamide)-imidazole <=> Fumarate + 1-(5'-Phosphoribosyl)-5-amino-4-imidazolecarboxamide (R04559, EC 4.3.2.2). Catalysed by adenylosuccinate lyase: purB1 (STH8232_0064).
1-(5'-Phosphoribosyl)-5-amino-4-imidazolecarboxamide <=> 1-(5'-Phosphoribosyl)-5-formamido-4-imidazolecarboxamide. 10-Formyltetrahydrofolate + 1-(5'-Phosphoribosyl)-5-amino-4-imidazolecarboxamide <=> Tetrahydrofolate + 1-(5'-Phosphoribosyl)-5-formamido-4-imidazolecarboxamide (R04560, EC 2.1.2.3). Catalysed by phosphoribosylaminoimidazolecarboxamide formyltransferase / IMP cyclohydrolase: purH.
N6-Acetyl-LL-2,6-diaminoheptanedioate <=> N-Acetyl-L-2-amino-6-oxopimelate. N6-Acetyl-LL-2,6-diaminoheptanedioate + 2-Oxoglutarate <=> N-Acetyl-L-2-amino-6-oxopimelate + L-Glutamate (R04467, EC 2.6.1.-). Catalysed by aminotransferase: araT (STH8232_0044).
meso-2,3-Butanediol <=> (R)-Acetoin. meso-2,3-Butanediol + NAD+ <=> (R)-Acetoin + NADH + H+ (R10505, EC 1.1.1.-). Catalysed by meso-butanediol dehydrogenase / (S,S)-butanediol dehydrogenase / diacetyl reductase: STH8232_1110.
UDP-glucose <=> D-Glucose 1-phosphate. UTP + D-Glucose 1-phosphate <=> Diphosphate + UDP-glucose (R00289, EC 2.7.7.9). Catalysed by UTP--glucose-1-phosphate uridylyltransferase: cap4C (STH8232_2116).
D-Fructose <=> D-Fructose 6-phosphate. ATP + D-Fructose <=> ADP + D-Fructose 6-phosphate (R00760, EC 2.7.1.4). Catalysed by fructokinase: scrK (STH8232_1999).
Sucrose <=> D-Fructose. Sucrose + H2O <=> D-Fructose + D-Glucose (R00801, EC 3.2.1.26). Catalysed by beta-fructofuranosidase: STH8232_2001.
Enzyme N6-(dihydrolipoyl)lysine + NAD+ <=> Enzyme N6-(lipoyl)lysine + NADH + H+ (R07618, EC 1.8.1.4). Catalysed by dihydrolipoyl dehydrogenase: acoL.
Sinigrin-6-phosphate + H2O <=> Allyl isothiocyanate + Sulfate + D-Glucose 6-phosphate (R13792, EC 3.2.1.86). Catalysed by 6-phospho-beta-glucosidase: bglA (STH8232_1259), ascB (STH8232_1874).

## Other genes on the map
plsX (STH8232_0046): fatty acid/phospholipid synthesis protein [K03621; EC 2.3.1.274]

The pathway described above: Biosynthesis of secondary metabolites - Streptococcus thermophilus JIM 8232
KEGG pathway stu01110

## Modules complete in this genome
Valine/isoleucine biosynthesis, pyruvate => valine / 2-oxobutanoate => isoleucine (M00019)
Cysteine biosynthesis, serine => cysteine (M00021)
Tryptophan biosynthesis, chorismate => tryptophan (M00023)
C10-C20 isoprenoid biosynthesis, bacteria (M00364)
Histidine biosynthesis, PRPP => histidine (M00026)
Threonine biosynthesis, aspartate => homoserine => threonine (M00018)
Leucine biosynthesis, 2-oxoisovalerate => 2-oxoisocaproate (M00432)
dTDP-L-Rha biosynthesis, Glc-1P => dTDP-L-Rha (M00793)
